Phosphatidylinositol signaling system in an organism or community that the file does not name
Subsystem of Kiwi (AsaLap/PlantGEMs), a genome-scale metabolic model of an organism or community that the file does not name. It holds 12 reactions and 33 genes.

reaction | equation | compartment | EC | gene rule | PMID
R01185_c: inositol-1(or 4)-monophosphatase, putative / inositol monophosphatase, putative / IMPase, putative | Inositol 1-phosphate + H2O_c <=> myo-Inositol + Orthophosphate_c | cytosol | 3.1.3.25 | PSS04665 or PSR98403 | -
R01802_c: CDP-diacylglycerol--inositol 3-phosphatidyltransferase / phosphatidylinositol synthase (PIS1) | CDP-diacylglycerol + myo-Inositol => 1-Phosphatidyl-D-myo-inositol + CMP | cytosol | 2.7.8.11 | PSS12109 or PSS29524 or PSS12109 or PSS29524 | -
R03362_c: phosphatidylinositol 3-kinase (PI3K) | ATP_c + 1-Phosphatidyl-D-myo-inositol => 1-Phosphatidyl-1D-myo-inositol 3-phosphate + ADP_c | cytosol | 2.7.1.137 | PSS26868 or PSS28620 or PSS28620 | -
R03361_c: ATPI4K ALPHA (Arabidopsis thaliana phosphatidylinositol 4-kinase alpha); inositol or phosphatidylinositol kinase | ATP_c + 1-Phosphatidyl-D-myo-inositol => ADP_c + 1-Phosphatidyl-1D-myo-inositol 4-phosphate | cytosol | 2.7.1.67 | PSS29414 | -
R03469_c: phosphatidylinositol-4-phosphate 5-kinase family protein | 1-Phosphatidyl-1D-myo-inositol 4-phosphate + ATP_c => 1-Phosphatidyl-D-myo-inositol 4,5-bisphosphate + ADP_c | cytosol | 2.7.1.68 | PSS29162 or PSS02866 or PSS00398 or PSS31782 or PSS19438 or PSS17543 or PSS15729 or PSS24315 or PSS29162 or PSS02866 or PSR91085 or PSR88177 or PSS00398 or PSS31782 or PSS19438 or PSS17543 or PSS15729 or PSS24315 or PSS00398 or PSS19438 or PSS31782 or PSS17543 or PSS09927 or PSS15729 or PSS15729 or PSS09927 or PSS24315 or PSS00398 or PSS31782 or PSS19438 or PSS17543 or PSS09927 or PSS24315 or PSS15729 or PSS19438 or PSS17543 or PSS04618 or PSS32869 or PSS15729 or PSS09927 or PSS24315 or PSS00398 or PSS31782 or PSS19438 or PSS17543 or PSS31857 | -
R01187_c: inositol-1(or 4)-monophosphatase, putative / inositol monophosphatase, putative / IMPase, putative | 1D-myo-Inositol 3-phosphate + H2O_c => myo-Inositol + Orthophosphate_c | cytosol | 3.1.3.25 | PSS04665 or PSR98403 | -
R02240_c: diacylglycerol kinase (ATDGK1) | ATP_c + 1,2-Diacyl-sn-glycerol => ADP_c + Phosphatidate | cytosol | 2.7.1.107 | PSR96617 or PSR95779 or PSS30229 or PSS26605 or PSS30229 or PSS26605 or PSR96617 | -
R01799_c: phosphatidate cytidylyltransferase / CDP-diglyceride synthetase (CDS1) | CTP_c + Phosphatidate => CDP-diacylglycerol + Pyrophosphate_c | cytosol | 2.7.7.41 | PSS24786 or PSS10405 or PSS06107 or PSR85307 or PSS24786 or PSS10405 or PSS06107 or PSR85307 | -
R03393_c: 3(2),5-bisphosphate nucleotidase | 1D-myo-Inositol 1,4-bisphosphate + H2O_c => myo-Inositol 4-phosphate + Orthophosphate_c | cytosol | 3.1.3.57 | PSS21552 or PSS09843 | -
R01186_c: inositol-1(or 4)-monophosphatase, putative / inositol monophosphatase, putative / IMPase, putative | myo-Inositol 4-phosphate + H2O_c => myo-Inositol + Orthophosphate_c | cytosol | 3.1.3.25 | PSS04665 or PSR98403 | -
R03427_c: 3(2),5-bisphosphate nucleotidase | 1D-myo-Inositol 1,3,4-trisphosphate + H2O_c => D-myo-Inositol 3,4-bisphosphate + Orthophosphate_c | cytosol | 3.1.3.57 | PSS21552 or PSS09843 | -
R04513_c: expressed protein | Phosphatidylinositol-3,4,5-trisphosphate + H2O_c => 1-Phosphatidyl-D-myo-inositol 4,5-bisphosphate + Orthophosphate_c | cytosol | 3.1.3.67 | PSS29316 or PSS30730 or PSS30730 or PSS29316 | -

Genes: PSS04665, PSR98403, PSS24786, PSS10405, PSS06107, PSR85307, PSS12109, PSS29524, PSR96617, PSR95779, PSS30229, PSS26605, PSS26868, PSS28620, PSS21552, PSS09843, PSS29162, PSS02866, PSS00398, PSS31782, PSS19438, PSS17543, PSS15729, PSS24315, PSR91085, PSR88177, PSS09927, PSS04618, PSS32869, PSS31857, PSS29316, PSS30730, PSS29414